Cardiolipin Biosynthesis CL(10:0/i-13:0/i-17:0/a-21:0) (SMP0180967)

Organism: Homo sapiens
Category: Metabolic

Summary
Cardiolipin (CL) is an important component of the inner mitochondrial membrane where it constitutes about 20% of the total lipid composition. It is essential for the optimal function of numerous enzymes that are involved in mitochondrial energy metabolism (Wikipedia). Cardiolipin biosynthesis occurs mainly in the mitochondria, but there also exists an alternative synthesis route for CDP-diacylglycerol that takes place in the endoplasmic reticulum. This second route may supplement this pathway. All membrane-localized enzymes are coloured dark green in the image. First, dihydroxyacetone phosphate (or glycerone phosphate) from glycolysis is used by the cytosolic enzyme glycerol-3-phosphate dehydrogenase [NAD(+)] to synthesize sn-glycerol 3-phosphate. Second, the mitochondrial outer membrane enzyme glycerol-3-phosphate acyltransferase esterifies an acyl-group to the sn-1 position of sn-glycerol 3-phosphate to form 1-acyl-sn-glycerol 3-phosphate (lysophosphatidic acid or LPA). Third, the enzyme 1-acyl-sn-glycerol-3-phosphate acyltransferase converts LPA into phosphatidic acid (PA or 1,2-diacyl-sn-glycerol 3-phosphate) by esterifying an acyl-group to the sn-2 position of the glycerol backbone. PA is then transferred to the inner mitochondrial membrane to continue cardiolipin synthesis. Fourth, magnesium-dependent phosphatidate cytidylyltransferase catalyzes the conversion of PA into CDP-diacylglycerol. Fifth, CDP-diacylglycerol--glycerol-3-phosphate 3-phosphatidyltransferase synthesizes phosphatidylglycerophosphate (PGP). Sixth, phosphatidylglycerophosphatase and protein-tyrosine phosphatase dephosphorylates PGP to form phosphatidylglycerol (PG). Last, cardiolipin synthase catalyzes the synthesis of cardiolipin by transferring a phosphatidyl group from a second CDP-diacylglycerol to PG. It requires a divalent metal cation cofactor.

References
PMID 16678169, PMID 21173190, PMID 22409430, PMID 18238778, PMID 16460752, PMID 24549054, PMID 7772607, PMID 14702039, PMID 17974005